One subsystem of AGORA2 Sutterella wadsworthensis 2 1 59BFAA, a genome-scale metabolic model of Sutterella wadsworthensis 2 1 59BFAA, version 2.01: 12 reactions and 11 genes.

1. 3,4-Dihydroxy-2-butanone-4-phosphate synthase, EC 4.1.99.12
   D-ribulose 5-phosphate(2-) => 3,4-dihydroxy-2-butanone 4-phosphate + Formate + proton  (cytosol)
   Genes: 742823.3.2042_6.peg

2. riboflavin synthase, EC 2.5.1.9
   4-(1-D-Ribitylamino)-5-aminouracil + 3,4-dihydroxy-2-butanone 4-phosphate => 6,7-Dimethyl-8-(1-D-ribityl)lumazine + 2 Water + hydrogenphosphate  (cytosol)
   Genes: 742823.3.1639_8.peg

3. riboflavin synthase, EC 2.5.1.9
   2 6,7-Dimethyl-8-(1-D-ribityl)lumazine => 4-(1-D-Ribitylamino)-5-aminouracil + Riboflavin  (cytosol)
   Genes: 742823.3.1638_10.peg

4. Riboflavin Kinase, EC 2.7.1.26
   ATP + Riboflavin => ADP + FMN + proton  (cytosol)
   Genes: 742823.3.1480_17_19.peg

5. FMN Adenylyltransferase, EC 2.7.7.2
   ATP + FMN + proton => Flavin adenine dinucleotide oxidized + Diphosphate  (cytosol)
   Genes: 742823.3.1480_17_19.peg

6. diaminohydroxyphosphoribosylaminopryrimidine deaminase (25drapp), EC 3.5.4.26
   2,5-Diamino-6-(ribosylamino)-4-(3H)-pyrimidinone 5-phosphate + Water + proton => 5-Amino-6-(5-phosphoribosylamino)uracil + Ammonium  (cytosol)
   Genes: 742823.3.1637_2_5.peg

7. 5-amino-6-(5-phosphoribosylamino)uracil reductase, EC 1.1.1.193
   5-Amino-6-(5-phosphoribosylamino)uracil + proton + Nicotinamide adenine dinucleotide phosphate - reduced => 5-Amino-6-(5-phosphoribitylamino)uracil + Nicotinamide adenine dinucleotide phosphate  (cytosol)
   Genes: 742823.3.1637_2_5.peg

8. pyrimidine phosphatase, EC 3.1.3.-
   5-Amino-6-(5-phosphoribitylamino)uracil + Water => 4-(1-D-Ribitylamino)-5-aminouracil + hydrogenphosphate  (cytosol)

9. GTP cyclohydrolase II, EC 3.5.4.25
   GTP + 3 Water => 2,5-Diamino-6-hydroxy-4-(5-phosphoribosylamino)-pyrimidine + Formate + 2 proton + Diphosphate  (cytosol)
   Genes: 742823.3.2042_6.peg

10. diaminohydroxyphosphoribosylaminopyrimidine deaminase, EC 3.5.4.26
   2,5-Diamino-6-hydroxy-4-(5-phosphoribosylamino)-pyrimidine + Water + proton => 5-Amino-6-(5-phosphoribosylamino)uracil + Ammonium  (cytosol)
   Genes: HMPREF9465_RS08335 and HMPREF9465_RS08335

11. GTP diphosphokinase, EC 2.7.6.5
   ATP + GTP => AMP + Guanosine 3-diphosphate 5-triphosphate + proton  (cytosol)
   Genes: HMPREF9465_RS01960 or HMPREF9465_RS09070 or WP_005433584.1

12. 5-Nucleotidase (dTMP), EC 3.1.3.35, 3.1.3.5, 3.1.3.89
   Water + NMN => hydrogenphosphate + N-Ribosylnicotinamide  (cytosol)
   Genes: WP_005434130.1 or HMPREF9465_RS03400

Subsystem: Vitamin B2 metabolism